AGORA 1.03 Prevotella shahii JCM 12083: Thiamine metabolism
Organism: Prevotella shahii JCM 12083
5 reactions and 6 genes.

reaction | equation | compartment | EC | gene rule | PMID
PMPK: phosphomethylpyrimidine kinase | 4-Amino-2-methyl-5-phosphomethylpyrimidine + ATP -> 2-Methyl-4-amino-5-hydroxymethylpyrimidine diphosphate + ADP | cytosol | 2.7.4.7 | g.242275.CDS.2002 | -
TMPPP: thiamine-phosphate diphosphorylase | 2-Methyl-4-amino-5-hydroxymethylpyrimidine diphosphate + 4-Methyl-5-(2-phosphoethyl)-thiazole + H+ -> Diphosphate + Thiamin monophosphate | cytosol | 2.5.1.3 | g.242275.CDS.1615 | -
TMPK: thiamine-phosphate kinase | ATP + Thiamin monophosphate -> ADP + Thiamine diphosphate | cytosol | 2.7.4.16 | g.242275.CDS.402 | -
TMK: thiamine kinase | ATP + Thiamin -> ADP + H+ + Thiamin monophosphate | cytosol | 2.7.1.89 | - | -
TMN: thiaminase | H2O + Thiamin -> 4-Amino-5-hydroxymethyl-2-methylpyrimidine + 4-Methyl-5-(2-hydroxyethyl)-thiazole + H+ | cytosol | 3.5.99.2 | g.242275.CDS.1326 or g.242275.CDS.1668 or g.242275.CDS.1501 | -

Genes: g.242275.CDS.2002, g.242275.CDS.1326, g.242275.CDS.1668, g.242275.CDS.1501, g.242275.CDS.402, g.242275.CDS.1615